Sulfur metabolism in Desulfovibrio desulfuricans subsp. desulfuricans DSM 642
Subsystem of AGORA 1.03 Desulfovibrio desulfuricans subsp. desulfuricans DSM 642, a genome-scale metabolic model of Desulfovibrio desulfuricans subsp. desulfuricans DSM 642. It holds 4 reactions and 7 genes.

1. Thioredoxin reductase (EC 1.8.1.9) (TRDRr)
   H+ + NADPH + Oxidized thioredoxin <=> NADP+ + Reduced thioredoxin  (cytosol)
   Genes: g.207114.CDS.1100 or g.207114.CDS.1527

2. Thiosulfate thiol sulfurtransferase (TSULST)
   2 Reduced glutathione + thiosulfate(2-) <=> Oxidized glutathione + Hydrogen sulfide + Sulfite  (cytosol)
   Genes: g.207114.CDS.1572

3. AMP,sulfite:(FAD) oxidoreductase (AMPSO3OX)
   AMP + FAD + 2 H+ + Sulfite <=> 5-adenylyl sulfate(2-) + FADH2  (cytosol)
   Genes: (g.207114.CDS.1586 or g.207114.CDS.32) and (g.207114.CDS.1564 or g.207114.CDS.314)

4. sulfite reductase (NADPH2) (SULRi)
   5 H+ + 3 NADPH + Sulfite => 3 H2O + Hydrogen sulfide + 3 NADP+  (cytosol)